ABC transporter branched-chain amino acid (TC 3.A.1.4.1) in an organism or community that the file does not name
Subsystem of AAA023D18Balanced (celawson87/reverseEcology), a genome-scale metabolic model of an organism or community that the file does not name. It holds 3 reactions and 8 genes.

reaction | equation | compartment | EC | gene rule | PMID
rxn05168: L-Valine-ABC transport | ATP [cytoplasm] + H2O [cytoplasm] + L-Valine [extracellular] -> ADP [cytoplasm] + H+ [cytoplasm] + Phosphate [cytoplasm] + L-Valine [cytoplasm] | several | 3.6.3.22 | kb|g.236152.CDS.327 or kb|g.236152.CDS.325 or (kb|g.236152.CDS.445 or kb|g.236152.CDS.323) or (kb|g.236152.CDS.326 or kb|g.236152.CDS.444) or (kb|g.236152.CDS.446 or kb|g.236152.CDS.324) | -
rxn05179: L-Isoleucine-ABC transport | ATP [cytoplasm] + H2O [cytoplasm] + L-Isoleucine [extracellular] -> ADP [cytoplasm] + H+ [cytoplasm] + Phosphate [cytoplasm] + L-Isoleucine [cytoplasm] | several | 3.6.3.22 | kb|g.236152.CDS.327 or kb|g.236152.CDS.325 or (kb|g.236152.CDS.445 or kb|g.236152.CDS.323) or (kb|g.236152.CDS.446 or kb|g.236152.CDS.324) or (kb|g.236152.CDS.326 or kb|g.236152.CDS.444) | -
rxn05161: L-Leucine-ABC transport | ATP [cytoplasm] + H2O [cytoplasm] + L-Leucine [extracellular] -> ADP [cytoplasm] + H+ [cytoplasm] + Phosphate [cytoplasm] + L-Leucine [cytoplasm] | several | 3.6.3.22 | kb|g.236152.CDS.327 or kb|g.236152.CDS.325 or (kb|g.236152.CDS.445 or kb|g.236152.CDS.323) or (kb|g.236152.CDS.446 or kb|g.236152.CDS.324) or (kb|g.236152.CDS.326 or kb|g.236152.CDS.444) | -